S45_minglc_871_04-11-2021 (andreas-wagner-uzh/community-assembly-2022): Sulfur metabolism
Organism: an organism or community that the file does not name
3 reactions.
The model file names no subsystems; reactions are grouped by the subsystem or pathway that their identifiers have in BiGG, VMH, KEGG or MetaCyc, so a group may be only a fragment of its pathway.

1. Sulfur:oxygen oxidoreductase
   H2O + O2 + S <=> Sulfite  (cytosol)

2. sulfur:oxygen oxidoreductase (hydrogen-sulfide- and sulfite-forming)
   4 H2O + O2 + 4 S <=> 2 H+ + 2 H2S + 2 Sulfite  (cytosol)

3. AMP,sulfite:(FAD) oxidoreductase
   APS + fadh2 => FAD + AMP + Sulfite  (cytosol)